One subsystem of 193567.3 (emmamglass/PATHGENN), a genome-scale metabolic model of Streptococcus pyogenes SSI-1: 41 reactions.
The model file names no subsystems; reactions are grouped by the subsystem or pathway that their identifiers have in BiGG, VMH, KEGG or MetaCyc, so a group may be only a fragment of its pathway.

- Nicotinamide [extracellular] <=> Nicotinamide [cytosol]. Nicotinamide Transport, no gene assigned.
- 2 H+ [extracellular] + 2 L-Methionine [extracellular] <=> 2 L-Methionine [cytosol] + 2 H+ [cytosol]. Cotransport of L-methionine and H+, no gene assigned.
- Thyminose [extracellular] + H2O [extracellular] + ATP [cytosol] => ADP [cytosol] + Phosphate [cytosol] + H+ [cytosol] + Thyminose [cytosol]. Monosaccharide-Transporting Atpase (EC 3.6.3.17), no gene assigned.
- Thyminose [extracellular] <=> Thyminose [cytosol]. Trans-Rxnavi-26433.Ce.Brachyexp.2-Deoxyribose_2-Deoxyribose, no gene assigned.
- L-Tyrosine [extracellular] <=> L-Tyrosine [cytosol]. L-tyrosine transport via diffusion (extracellular to periplasm), no gene assigned.
- 2 L-Histidine [extracellular] + 2 H+ [extracellular] <=> 2 H+ [cytosol] + 2 L-Histidine [cytosol]. Cotransport of L-histidine and H+, no gene assigned.
- Pyridoxol [extracellular] <=> Pyridoxol [cytosol]. Vitamin B6 Transport (Plasma Membrane), no gene assigned.
- Mg [extracellular] + H2O [extracellular] + ATP [cytosol] => Mg [cytosol] + ADP [cytosol] + Phosphate [cytosol] + H+ [cytosol]. Mg2+-Importing Atpase (EC 3.6.3.2, 7.2.2.m), no gene assigned.
- Deoxyuridine [extracellular] <=> Deoxyuridine [cytosol]. deoxyuridine transport via diffusion (extracellular to periplasm), no gene assigned.
- Thiamin [extracellular] + H2O [extracellular] + ATP [cytosol] => ADP [cytosol] + Phosphate [cytosol] + H+ [cytosol] + Thiamin [cytosol]. Thiamine Transport Via Abc System (EC 7.6.2.p), no gene assigned.
- Riboflavin [extracellular] <=> Riboflavin [cytosol]. Riboflavin permease, no gene assigned.
- Co2+ [extracellular] + H2O [extracellular] + ATP [cytosol] <=> ADP [cytosol] + Phosphate [cytosol] + H+ [cytosol] + Co2+ [cytosol]. Rxnbwi-115367.Ce, no gene assigned.
- L-Valine [extracellular] + Na+ [extracellular] <=> L-Valine [cytosol] + Na+ [cytosol]. L-Valine Transport In Via Sodium Symport, no gene assigned.
- Mn2+ [extracellular] <=> Mn2+ [cytosol]. manganese transport in via permease (no H+), no gene assigned.
- Sulfate [extracellular] + H+ [extracellular] <=> Sulfate [cytosol] + H+ [cytosol]. sulfate transport in via proton symport (EC 2.A.53.-.-), no gene assigned.
- Sulfate [extracellular] + 2 Na+ [extracellular] <=> Sulfate [cytosol] + 2 Na+ [cytosol]. sulfate transport via sodium symport, no gene assigned.
- Carbamate [extracellular] <=> Carbamate [cytosol]. -, no gene assigned.
- 2 L-Cysteine [extracellular] + 2 H+ [extracellular] <=> 2 H+ [cytosol] + 2 L-Cysteine [cytosol]. Cotransport of L-cysteine and H+, no gene assigned.
- L-Proline [extracellular] <=> L-Proline [cytosol]. L-proline transport via diffusion (extracellular to periplasm), no gene assigned.
- D-fructose-6-phosphate [extracellular] + 2 Phosphate [extracellular] <=> 2 Phosphate [cytosol] + D-fructose-6-phosphate [cytosol]. Fructose-6-phosphate transport via phosphate antiport, no gene assigned.
- H+ [extracellular] + D-fructose-6-phosphate [extracellular] <=> H+ [cytosol] + D-fructose-6-phosphate [cytosol]. D-Fructose 6-phosphate transport via proton symport, no gene assigned.
- BIOT [extracellular] + H2O [extracellular] + ATP [cytosol] => ADP [cytosol] + Phosphate [cytosol] + H+ [cytosol] + BIOT [cytosol]. Biotin ABC transporter, no gene assigned.
- 2 Cl- [extracellular] + H+ [extracellular] <=> H+ [cytosol] + 2 Cl- [cytosol]. Chloride/Proton Antiport, no gene assigned.
- PAN [extracellular] <=> PAN [cytosol]. Pantothenate transport via diffusion (extracellular to periplasm), no gene assigned.
- Inosine [extracellular] <=> Inosine [cytosol]. inosine transport via diffusion (extracellular to periplasm), no gene assigned.
- 2 L-Phenylalanine [extracellular] + 2 H+ [extracellular] <=> 2 L-Phenylalanine [cytosol] + 2 H+ [cytosol]. Cotransport of L-phenylalanine and H+, no gene assigned.
- Deoxyadenosine [extracellular] <=> Deoxyadenosine [cytosol]. deoxyadenosine transport via diffusion (extracellular to periplasm), no gene assigned.
- 2 NADPH [cytosol] + O2 [cytosol] + 14 H+ [cytosol] => 2 H2O [extracellular] + 2 NADP [cytosol] + 12 H+ [extracellular]. Light_rxn_1, no gene assigned.
- 2 H+ [extracellular] + 2 L-Leucine [extracellular] <=> 2 H+ [cytosol] + 2 L-Leucine [cytosol]. Cotransport of L-leucine and H+, no gene assigned.
- Ca2+ [extracellular] + Na+ [extracellular] <=> Ca2+ [cytosol] + Na+ [cytosol]. calcium / sodium antiporter (1:1), no gene assigned.
- L-Tryptophan [extracellular] <=> L-Tryptophan [cytosol]. tryptophan uptake, no gene assigned.
- Folate [extracellular] <=> Folate [cytosol]. Folate Transport (Plasma Membrane), no gene assigned.
- H+ [extracellular] + L-Isoleucine [extracellular] <=> H+ [cytosol] + L-Isoleucine [cytosol]. Trans-Rxnbwi-115637.Ce.Maizeexp.Ile_Ile, no gene assigned.
- L-Asparagine [extracellular] <=> L-Asparagine [cytosol]. Trans-Rxnbwi-115362.Ce.Maizeexp.Asn_Asn, no gene assigned.
- L-Arginine [extracellular] + L-Glutamine [extracellular] <=> L-Arginine [cytosol] + L-Glutamine [cytosol]. sodium independent glutamine/arginine exchange, no gene assigned.
- 2 L-Alanine [extracellular] + 2 H+ [extracellular] <=> 2 L-Alanine [cytosol] + 2 H+ [cytosol]. Cotransport of L-alanine and H+, no gene assigned.
- H+ [extracellular] + L-Threonine [extracellular] <=> H+ [cytosol] + L-Threonine [cytosol]. Trans-Rxnbwi-115637.Ce.Maizeexp.Thr_Thr, no gene assigned.
- L-Lysine [extracellular] + H+ [extracellular] <=> L-Lysine [cytosol] + H+ [cytosol]. L-Lysine Transport Out Via Proton Antiport Reversible, no gene assigned.
- 2 Glycine [extracellular] + 2 H+ [extracellular] <=> 2 Glycine [cytosol] + 2 H+ [cytosol]. Cotransport of L-glycine and H+, no gene assigned.
- L-Glutamate [extracellular] + L-Aspartate [extracellular] <=> L-Glutamate [cytosol] + L-Aspartate [cytosol]. aspartate-glutamate peroxisomal shuttle, no gene assigned.
- 2 L-Serine [extracellular] + 2 H+ [extracellular] <=> 2 L-Serine [cytosol] + 2 H+ [cytosol]. Cotransport of L-serine and H+, no gene assigned.

Subsystem: Transport